Lactobacillus plantarum strain RI-147 (Tjmoutinho/Lactobacillus): Streptomycin biosynthesis
Organism: Lactiplantibacillus plantarum
4 reactions and 5 genes.
The model file names no subsystems; reactions are grouped by the subsystem or pathway that their identifiers have in BiGG, VMH, KEGG or MetaCyc, so a group may be only a fragment of its pathway.

1. dTDPglucose 4,6-hydro-lyase (rxn01997_c), EC 4.2.1.46
   dTDPglucose => H2O + dTDP-4-oxo-6-deoxy-D-glucose  (cytosol)
   Genes: 1590_._379_._peg_._1856

2. 1D-myo-Inositol 3-phosphate phosphohydrolase (rxn00883_c), EC 3.1.3.25
   H2O + Inositol 3-phosphate => Phosphate + L-Inositol  (cytosol)
   Genes: 1590_._379_._peg_._759

3. ATP:streptomycin 6-phosphotransferase (rxn01593_c), EC 2.7.1.72
   ATP + Streptomycin <=> ADP + Streptomycin 6-phosphate  (cytosol)
   Genes: 1590_._379_._peg_._112 or 1590_._379_._peg_._2843

4. ATP:D-glucose 6-phosphotransferase (rxn00216_c), EC 2.7.1.1, 2.7.1.2
   ATP + D-Glucose <=> ADP + H+ + D-glucose-6-phosphate  (cytosol)
   Genes: 1590_._379_._peg_._2997